Starch and sucrose metabolism in Capnocytophaga cynodegmi
Subsystem of 28189.7 (emmamglass/PATHGENN), a genome-scale metabolic model of Capnocytophaga cynodegmi. It holds 7 reactions and 12 genes.
The model file names no subsystems; reactions are grouped by the subsystem or pathway that their identifiers have in BiGG, VMH, KEGG or MetaCyc, so a group may be only a fragment of its pathway.
Gene identifiers with a prefix, such as nao:Y958_17260, appear to be sequence matches in KEGG and can belong to other species.

reaction | equation | compartment | EC | gene rule | PMID
rxn06403_c: D-Glucoside glucohydrolase | D-Glucoside + H2O ⇌ D-Glucose + ROH | cytosol | 3.2.1.21 | nao:Y958_17260 or bis:DXK01_002960 or ccyn:CGC48_06530 or salh:HMF8227_00894 or ccyn:CGC48_04600 | -
rxn33580_c: Cellobiose Glucohydrolase | CELB + H2O ⇌ 2 beta-D-Glucose | cytosol | 3.2.1.21 | nao:Y958_17260 or bis:DXK01_002960 or ccyn:CGC48_06530 or salh:HMF8227_00894 or ccyn:CGC48_04600 | -
rxn01967_c: beta-D-Glucose 1-phosphate 1,6-phosphomutase | beta-D-Glucose 1-phosphate ⇌ beta-D-Glucose 6-phosphate | cytosol | 5.4.2.6 | fbr:FBFL15_1905 or ccyn:CGC48_06305 | -
rxn38824_c: UDP glucuronic epimerase | UDPglucuronate ⇌ UDPgalacturonate | cytosol | 5.1.3.6 | deo:CAY53_10930 | -
rxn31426_c: 1,4-alpha-D-Glucan:orthophosphate alpha-D-glucosyltransferase | Glucose-1-phosphate + Amylose ⇌ Phosphate + Starch | cytosol | 2.4.1.1 | ccm:Ccan_04060 | -
rxn15222_c: Maltose:phosphate 1-beta-D-glucosyltransferase | beta-D-Glucose 1-phosphate + ALPHA-D-GLUCOSE → Maltose + Phosphate | cytosol | 2.4.1.8 | ccyn:CGC48_06320 | -
rxn38344_c: Hexokinase | FRUCTOSE + ATP ⇌ ADP + H+ + 6-O-phosphonato-beta-D-fructofuranose | cytosol | 2.7.1.1, 2.7.1.4 | ccyn:CGC48_03545 or ccyn:CGC48_02720 | -